Model Exported from COBRA Toolbox (hongzhonglu/yeast_GEM_multi_omics_analysis): Valine, leucine and isoleucine metabolism
Organism: Saccharomyces cerevisiae S288C
22 reactions and 12 genes.

reaction | equation | compartment | EC | gene rule | PMID
2-aceto-2-hydroxybutanoate synthase | 2-oxobutanoate + H+ + pyruvate → (S)-2-acetyl-2-hydroxybutanoate + CO2 | cytoplasm | - | (ILV6 and ILV2) or ILV2 | -
ketol-acid reductoisomerase (2-aceto-2-hydroxybutanoate) | (S)-2-acetyl-2-hydroxybutanoate + H+ + NADPH → (2R,3R)-2,3-dihydroxy-3-methylpentanoate + NADP(+) | cytoplasm | - | ILV5 | -
dihydroxy-acid dehydratase (2,3-dihydroxy-3-methylpentanoate) | (2R,3R)-2,3-dihydroxy-3-methylpentanoate → (S)-3-methyl-2-oxopentanoate + H2O | cytoplasm | - | ILV3 | -
isoleucine transaminase | 2-oxoglutarate + L-isoleucine ⇌ (S)-3-methyl-2-oxopentanoate + L-glutamate | cytoplasm | - | BAT1 | -
leucine transaminase | 2-oxoglutarate + L-leucine ⇌ 4-methyl-2-oxopentanoate + L-glutamate | cytoplasm | - | BAT1 | -
valine transaminase, mitochondiral | 2-oxoglutarate + L-valine ⇌ 3-methyl-2-oxobutanoate + L-glutamate | cytoplasm | - | BAT1 | -
2-isopropylmalate synthase | 3-methyl-2-oxobutanoate + acetyl-CoA + H2O → 2-isopropylmalate + CoA + H+ | cytoplasm | - | LEU4 | -
2-isopropylmalate synthase | 3-methyl-2-oxobutanoate + acetyl-CoA + H2O → 2-isopropylmalate + CoA + H+ | cytoplasm | - | LEU4 or LEU9 | -
2-isopropylmalate hydratase | 2-isopropylmaleic acid + H2O ⇌ 2-isopropylmalate | cytoplasm | - | LEU1 | -
2-oxo-4-methyl-3-carboxypentanoate decarboxylation | (2S)-2-isopropyl-3-oxosuccinate + H+ → 4-methyl-2-oxopentanoate + CO2 | cytoplasm | - | - | -
3-isopropylmalate dehydratase | (2R,3S)-3-isopropylmalate ⇌ 2-isopropylmaleic acid + H2O | cytoplasm | - | LEU1 | -
3-isopropylmalate dehydrogenase | (2R,3S)-3-isopropylmalate + NAD → (2S)-2-isopropyl-3-oxosuccinate + H+ + NADH | cytoplasm | - | LEU2 | -
2-oxo-4-methyl-3-carboxypentanoate decarboxylation | (2S)-2-isopropyl-3-oxosuccinate + H+ → 4-methyl-2-oxopentanoate + CO2 | cytoplasm | - | - | -
leucine transaminase | 2-oxoglutarate + L-leucine ⇌ 4-methyl-2-oxopentanoate + L-glutamate | cytoplasm | - | BAT2 | -
isoleucine transaminase | 2-oxoglutarate + L-isoleucine ⇌ (S)-3-methyl-2-oxopentanoate + L-glutamate | cytoplasm | - | BAT2 | -
acetolactate synthase | H+ + 2 pyruvate → 2-acetyllactic acid + CO2 | cytoplasm | - | (ILV6 and ILV2) or ILV2 | -
acetohydroxy acid isomeroreductase | 2-acetyllactic acid + H+ + NADPH → (R)-2,3-dihydroxy-3-methylbutanoate + NADP(+) | cytoplasm | - | ILV5 | -
dihydroxy-acid dehydratase (2,3-dihydroxy-3-methylbutanoate) | (R)-2,3-dihydroxy-3-methylbutanoate → 3-methyl-2-oxobutanoate + H2O | cytoplasm | - | ILV3 | -
3-Hydroxy-2-methylpropanoyl-CoA hydrolase | H2O + 3-hydroxy-2-methylpropanoyl-CoA → CoA + H+ + 3-hydroxy-2-methylpropanoate | cytoplasm | - | EHD3 | -
(S)-Methylmalonate semialdehyde:NAD+ oxidoreductase | H2O + NAD + (S)-Methylmalonate semialdehyde ⇌ 2 H+ + NADH + Methylmalonate | cytoplasm | - | HFD1 | -
(2R,3S)-3-methylmalate:NAD+ oxidoreductase | NAD + (2R,3S)-3-methylmalate → 2-oxobutanoate + CO2 + NADH | cytoplasm | - | - | -
(S)-3-hydroxyisobutyryl-CoA hydrolase | H2O + 3-hydroxyisobutyryl-CoA ⇌ CoA + H+ + 3-hydroxyisobutyrate | cytoplasm | - | EHD3 | -

Genes: ILV6, ILV2, LEU1, LEU4, LEU9, LEU2, ILV5, ILV3, BAT2, BAT1, EHD3, HFD1